# RNA polymerase - Palleronia sp. THAF1
KEGG pathway maru03020
Organism: Palleronia sp. THAF1 (Prokaryotes > Bacteria > Alphaproteobacteria > Palleronia)
Projected from a reference pathway through KEGG orthologs, so not all of it need apply to this organism.
Class: Genetic Information Processing > Transcription

[Genes]
* rpoB (FIU81_02935): DNA-directed RNA polymerase subunit beta [K03043; EC 2.7.7.6]
* rpoC (FIU81_02940): DNA-directed RNA polymerase subunit beta' [K03046; EC 2.7.7.6]
* rpoA (FIU81_03120): DNA-directed RNA polymerase subunit alpha [K03040; EC 2.7.7.6]
* rpoZ (FIU81_02660): DNA-directed RNA polymerase subunit omega [K03060; EC 2.7.7.6]
